blankName (saracardoso/Metabolic_Models): Fatty acid elongation (even-chain)
Organism: Homo sapiens
20 reactions and 15 genes.

- H+ + malonyl-CoA + palmitoyl-CoA -> 3-oxooctadecanoyl-CoA + CO2 + CoA in the cytosol. MAR02190 (EC 2.3.1.199), encoded by ELOVL5 or ELOVL1 or ELOVL4 or ELOVL3 or ELOVL7 or ELOVL6 or ELOVL2. PMID 16564093, 19505953, 17583696, 12032166, 11567032. Closed in the default model.
- 3-oxooctadecanoyl-CoA + H+ + NADPH -> 3-hydroxyoctadecanoyl-CoA + NADP+ in the cytosol. MAR02191 (EC 1.1.1.330), encoded by HSD17B12. PMID 10479480, 12482854. Closed in the default model.
- 3-hydroxyoctadecanoyl-CoA -> (2E)-octadecenoyl-CoA + H2O in the cytosol. MAR02193 (EC 4.2.1.134), encoded by HACD3 or HIGD2A or HACD1 or HACD4 or HACD2. PMID 16564093, 4379659. Closed in the default model.
- (2E)-octadecenoyl-CoA + H+ + NADPH -> NADP+ + stearoyl-CoA in the cytosol. MAR02194 (EC 1.3.1.93), encoded by TECR or TECRL. PMID 12482854, 10479480.
- H+ + malonyl-CoA + stearoyl-CoA -> 3-oxoeicosanoyl-CoA + CO2 + CoA in the cytosol. MAR02201 (EC 2.3.1.199), encoded by ELOVL5 or ELOVL1 or ELOVL4 or ELOVL3 or ELOVL7 or ELOVL6 or ELOVL2. PMID 10479480.
- 3-oxoeicosanoyl-CoA + H+ + NADPH -> 3-hydroxyeicosanoyl-CoA + NADP+ in the cytosol. MAR02202 (EC 1.1.1.330), encoded by HSD17B12. PMID 10479480.
- 3-hydroxyeicosanoyl-CoA -> (2E)-eicosenoyl-CoA + H2O in the cytosol. MAR02203 (EC 4.2.1.134), encoded by HACD3 or HIGD2A or HACD1 or HACD4 or HACD2. PMID 10479480.
- (2E)-eicosenoyl-CoA + H+ + NADPH -> eicosanoyl-CoA + NADP+ in the cytosol. MAR02204 (EC 1.3.1.93), encoded by TECR or TECRL. PMID 10479480.
- eicosanoyl-CoA + H+ + malonyl-CoA -> 3-oxodocosanoyl-CoA + CO2 + CoA in the cytosol. MAR02205 (EC 2.3.1.199), encoded by ELOVL5 or ELOVL1 or ELOVL4 or ELOVL3 or ELOVL7 or ELOVL6 or ELOVL2. PMID 10479480, 19826053.
- 3-oxodocosanoyl-CoA + H+ + NADPH -> 3-hydroxydocosanoyl-CoA + NADP+ in the cytosol. MAR02208 (EC 1.1.1.330), encoded by HSD17B12. PMID 10479480.
- 3-hydroxydocosanoyl-CoA -> (2E)-docosenoyl-CoA + H2O in the cytosol. MAR02209 (EC 4.2.1.134), encoded by HACD3 or HIGD2A or HACD1 or HACD4 or HACD2. PMID 10479480.
- (2E)-docosenoyl-CoA + H+ + NADPH -> docosanoyl-CoA + NADP+ in the cytosol. MAR02210 (EC 1.3.1.93), encoded by TECR or TECRL. PMID 10479480.
- docosanoyl-CoA + H+ + malonyl-CoA -> 3-oxotetracosanoyl-CoA + CO2 + CoA in the cytosol. MAR02211 (EC 2.3.1.199), encoded by ELOVL5 or ELOVL1 or ELOVL4 or ELOVL3 or ELOVL7 or ELOVL6 or ELOVL2. PMID 10479480.
- 3-oxotetracosanoyl-CoA + H+ + NADPH -> 3-hydroxytetracosanoyl-CoA + NADP+ in the cytosol. MAR02212 (EC 1.1.1.330), encoded by HSD17B12. PMID 10479480.
- 3-hydroxytetracosanoyl-CoA -> (2E)-tetracosenoyl-CoA + H2O in the cytosol. MAR02213 (EC 4.2.1.134), encoded by HACD3 or HIGD2A or HACD1 or HACD4 or HACD2. PMID 10479480.
- (2E)-tetracosenoyl-CoA + H+ + NADPH -> NADP+ + tetracosanoyl-CoA in the cytosol. MAR02214 (EC 1.3.1.93), encoded by TECR or TECRL. PMID 10479480.
- H+ + malonyl-CoA + tetracosanoyl-CoA -> 3-oxohexacosanoyl-CoA + CO2 + CoA in the cytosol. MAR02215 (EC 2.3.1.199), encoded by ELOVL5 or ELOVL1 or ELOVL4 or ELOVL3 or ELOVL7 or ELOVL6 or ELOVL2. PMID 18728184, 16036915.
- 3-oxohexacosanoyl-CoA + H+ + NADPH -> 3-hydroxyhexacosanoyl-CoA + NADP+ in the cytosol. MAR02217 (EC 1.1.1.330), encoded by HSD17B12.
- 3-hydroxyhexacosanoyl-CoA -> (2E)-hexacosenoyl-CoA + H2O in the cytosol. MAR02218 (EC 4.2.1.134), encoded by HACD3 or HIGD2A or HACD1 or HACD4 or HACD2.
- (2E)-hexacosenoyl-CoA + H+ + NADPH -> hexacosanoyl-CoA + NADP+ in the cytosol. MAR02219 (EC 1.3.1.93), encoded by TECR or TECRL.